Results_151006_Aerobic_0.25_iMM904_NADcorrected_1127_FTHFLm_Rintala_Aerobic_g_m_n_c (tlawrence3/Tasmanian-Devil): Fructose and mannose metabolism
Organism: Saccharomyces cerevisiae S288C
5 reactions and 6 genes.
The model file names no subsystems; reactions are grouped by the subsystem or pathway that their identifiers have in BiGG, VMH, KEGG or MetaCyc, so a group may be only a fragment of its pathway.

1. Mannose 1 phosphate guanylyltransferase, EC 2.7.7.13
   GMP + D Mannose 1 phosphate → GDP D mannose  (cytosol)
   Genes: PSA1

2. D sorbitol reductase, EC 1.1.1.19, 1.1.1.2, 1.1.1.21
   D_Glucose → D_Sorbitol  (cytosol)
   Genes: GRE3

3. D sorbitol dehydrogenase  D fructose producing, EC 1.1.1.14, 1.1.1.15
   D_Sorbitol → D_Fructose  (cytosol)
   Genes: SOR1

4. Fructose 2 6 bisphosphate 2 phosphatase, EC 3.1.3.46
   D Fructose 2 6 bisphosphate → D Fructose 6 phosphate  (cytosol)
   Genes: FBP26

5. 6 phosphofructo 2 kinase, EC 2.7.1.105
   D Fructose 6 phosphate → D Fructose 2 6 bisphosphate  (cytosol)
   Genes: PFK26 or PFK27